Reactions with no subsystem in Ruminococcus champanellensis 18P13 = JCM 17042
Subsystem of Generated by homology with MetaCyc database (JunGeng/Microbiota-D3), a genome-scale metabolic model of Ruminococcus champanellensis 18P13 = JCM 17042. It holds 159 reactions and 155 genes.

- A(H2) + hydroxylamine + H+ -> ammonium + an oxidized electron carrier + H2O in the system. hydroxylamine reductase (EC 1.7.99.1), encoded by hcp.
- ATP + isopentenol -> ADP + dimethylallyl phosphate + H+ in the system. isopentenol kinase, encoded by thiM.
- LACT <-> epilactose in the system. lactose 2-epimerase (EC 5.1.3.11), encoded by WP_015557953.1. PMID 18392616.
- ATP + CoA + palmitoleate -> AMP + palmitoleoyl-CoA + diphosphate in the system. palmitoleoyl-CoA synthetase (transporting) (EC 6.2.1.3), encoded by RUM_RS02690 or RUM_RS05500 or RUM_RS10695. PMID 10328825, 12966144, 12034706.
- ATP + CoA + oleate -> AMP + oleoyl-CoA + diphosphate in the system. oleoyl-CoA synthetase (transporting) (EC 6.2.1.3), encoded by RUM_RS02690 or RUM_RS05500 or RUM_RS10695. PMID 10328825, 12966144, 12034706.
- ATP + CoA + cis-vaccenate -> AMP + cis-vaccenoyl-CoA + diphosphate in the system. cis-vaccenoyl-CoA synthetase (transporting) (EC 6.2.1.3), encoded by RUM_RS02690 or RUM_RS05500 or RUM_RS10695. PMID 10328825, 12966144, 12034706.
- 5-methoxycarbonylmethoxyU34-tRNA + S-Adenosyl-L-methionine -> S-adenosyl-L-homocysteine + H+ + a 5-(methoxycarbonylmethoxy)-2'-O-methyluridine34 in tRNA in the system. tRNA (5-methoxycarbonylmethoxyuridine)-ribose methyltransferase, encoded by WP_041326383.1.
- ATP + N6-L-threonylcarbamoyladenine37-tRNAs -> ADP + Cyclic-N6-threonylcarbamoyl-A37-tRNAs + H+ + phosphate in the system. tRNA threonylcarbamoyladenosine dehydratase, encoded by RUM_RS05805.
- N6-L-threonylcarbamoyladenine37-tRNAs + S-Adenosyl-L-methionine -> S-adenosyl-L-homocysteine + N6-met-threonylcarbamoyl-A37-tRNAs + H+ in the system. tRNA m6t6A37 methyltransferase, encoded by tsaA.
- 2''-O-acetyl-ADP-ribose + H2O -> acetate + ADP-D-ribose + H+ in the system. 2''-O-acetyl-ADP-ribose deacetylase, encoded by RUM_RS02620 or RUM_RS12315. PMID 21257746.
- 23S-rRNA-guanine-2069 + S-Adenosyl-L-methionine -> 23S-rRNA-N7-methylguanine-2069 + S-adenosyl-L-homocysteine in the system. 23S rRNA m7G2069 methyltransferase (EC 2.1.1.264), encoded by WP_147645630.1.
- ADP + (S)-NADHX -> AMP + NADH + H+ + phosphate in the system. (S)-NADHX dehydratase (EC 4.2.1.136), encoded by RUM_RS10450. PMID 21994945.
- 5,6-dihydrothymine + NAD+ <-> NADH + H+ + thymine in the system. dihydropyrimidine dehydrogenase (EC 1.3.1.1), encoded by preA.
- ITP + H2O -> IMP + diphosphate + H+ in the system. inosine triphosphate pyrophosphatase (EC 3.6.1.66, 3.6.1.9), encoded by RUM_RS06290.
- 2-3-4-Saturated-L-Phosphatidates + CTP + H+ -> CDP-1,2-diglyceride + diphosphate in the system. CTP:2,3,4-saturated L-phosphatidate cytidylyltransferase (EC 2.7.7.41), encoded by RUM_RS09520.
- GTP + H2O -> GDP + H+ + phosphate in the system. GTPase;GTP triphosphatase;GTP phosphatase;GTP phosphohydrolase;GTPase, ribosome-stimulated (EC 3.6.5.1, 3.6.5.2, 3.6.5.3, 3.6.5.4, 3.6.5.5, 3.6.5.6, 3.6.1.15), encoded by typA or der or era or hflX or lepA or WP_041326580.1.
- ATP + sucrose <-> ADP + sucrose 6G-phosphate + H+ in the system. sucrose kinase, encoded by RUM_RS01560. PMID 21931163.
- ALLO-THR -> acetaldehyde + glycine in the system. allothreonine acetaldehyde-lyase (glycine-forming), encoded by glyA.
- ADP + ATP + H+ -> bis(5'-adenosyl) triphosphate + diphosphate in the system. Ap3A synthetase, encoded by lysS.
- 2 ATP + H+ -> bis(5'-adenosyl) tetraphosphate + diphosphate in the system. Ap4A synthetase, encoded by lysS.
- dTTP + H2O -> diphosphate + H+ + dTMP in the system. dTTP pyrophosphatase;dTTP pyrophosphohydrolase (EC 3.6.1.9), encoded by RUM_RS07570.
- Aminopeptidase-Substrates + H2O -> Amino-Acids-20 + 2 H+ + C-terminal proteinogenic amino-acid residue in the system. aminopeptidase, encoded by WP_081460065.1.
- Exoaminopeptidase-Substrates + H2O -> Amino-Acids-20 + 2 H+ + C-terminal proteinogenic amino-acid residue in the system. examinopeptidase, encoded by RUM_RS07710 or WP_147645594.1.
- cyclic di-3',5'-guanylate + H2O -> 5'-phosphoguanylyl(3'rarr5')guanosine + H+ in the system. c-di-GMP phosphodiesterase;cyclic di-GMP phosphodiesterase (EC 3.1.4.52), encoded by RUM_RS02660 or WP_081459958.1 or RUM_RS06990.
- ATP + 1-deoxy-D-xylulose -> ADP + 1-deoxy-D-xylulose 5-phosphate + H+ in the system. 1-deoxy-D-xylulose kinase, encoded by xylB.
- -Gln- + S-Adenosyl-L-methionine -> S-adenosyl-L-homocysteine + H+ + N(5)-methyl-L-glutamine residue in the system. protein-(glutamine-N5) methyltransferase (EC 2.1.1.297), encoded by prmC.
- General-Protein-Substrates + H2O -> 2 H+ + 2 C-terminal proteinogenic amino-acid residue in the system. serine endoprotease, encoded by WP_147645631.1.
- 3-sulfino-L-alanine + H2O -> L-alanine + H+ + sulfite in the system. cysteine sulfinate desulfinase, encoded by WP_041326546.1.
- 2'-deoxyuridine in DNA + H2O -> DNA with removed adenine mismatch leaving an AP site + uracil in the system. uracil-DNA glycosylase (EC 3.2.2.27), encoded by RUM_RS10825.
- 5,6-dihydrouracil + NAD+ <-> NADH + H+ + uracil in the system. dihydropyrimidine dehydrogenase (EC 1.3.1.1), encoded by preA.
- H2O + XTP -> diphosphate + H+ + XMP in the system. xanthosine triphosphate pyrophosphatase (EC 3.6.1.66), encoded by RUM_RS06290.
- ammonium + ATP + XMP -> AMP + GMP + diphosphate + 2 H+ in the system. xanthosine-5'-phosphate:ammonia ligase (AMP-forming), encoded by guaA.
- dITP + H2O -> dIMP + diphosphate + H+ in the system. deoxyinosine triphosphate pyrophosphatase (EC 3.6.1.66), encoded by RUM_RS06290.
- NADP+ + D-threo-isocitrate <-> NADPH + oxalosuccinate + H+ in the system. NADP-dependent isocitrate dehydrogenase;oxalosuccinate reductase, encoded by RUM_RS10205.
- oxalosuccinate + H+ <-> 2-oxoglutarate + CO2 in the system. oxalosuccinate decarboxylase;NADP-dependent isocitrate dehydrogenase, encoded by RUM_RS10205.
- 2-oxoglutarate + UDP-4-amino-D-fucose <-> UDP-4-dehydro-6-deoxy-alpha-D-glucose + L-glutamate in the system. UDP-4-dehydro-6-deoxy-D-glucose aminotransferase (EC 2.6.1.92), encoded by RUM_RS04550. PMID 23458065.
- (S)-2-hydroxyglutarate + NAD+ <-> 2-oxoglutarate + NADH + H+ in the system. 2-oxoglutarate reductase ((S)-2-hydroxyglutarate-forming) (EC 1.1.1.399), encoded by RUM_RS01905.
- (S)-3-hydroxy-(5Z)-tetradecenoyl-CoA + NAD+ <-> 3-oxo-(5Z)-tetradecenoyl-CoA + NADH + H+ in the system. 3-hydroxyacyl-CoA dehydrogenase (EC 1.1.1.211), encoded by RUM_RS10655.
- fumarate + L-aspartate -> 2-iminosuccinate + H+ + succinate in the system. L-aspartate oxidase, encoded by RUM_RS03445.
- CELB + phosphate <-> alpha-D-glucopyranose 1-phosphate + D-Glucose in the system. cellobiose phosphorylase (EC 2.4.1.20), encoded by RUM_RS11345.
- CELB <-> beta-D-glucosyl-(1rarr4)-D-mannose in the system. cellobiose 2-epimerase (EC 5.1.3.11), encoded by WP_015557953.1.
- ->. ammonium transporter, encoded by RUM_RS01185.
- AMP + GTP -> ADP + GDP in the system. AMP kinase (GTP) (EC 2.7.4.4), encoded by RUM_RS07235. PMID 8650159.
- ATP + H2O -> ADP + H+ + phosphate in the system. ATPase;ATP phosphatase;ATP triphosphatase (EC 3.6.1.15, 3.6.1.3), encoded by ychF.
- (R)-NADPHX -> (S)-NADPHX in the system. NADPHX epimerase (EC 5.1.99.6), encoded by RUM_RS10450. PMID 21994945.
- ADP + (S)-NADPHX -> AMP + NADPH + H+ + phosphate in the system. (S)-NADPHX dehydratase (EC 4.2.1.136), encoded by RUM_RS10450. PMID 21994945.
- -Gly- + Reduced-flavodoxins + S-Adenosyl-L-methionine -> 5'-deoxyadenosine + FMNH + -Gly(.)- + L-methionine + H+ in the system. pyruvate formate lyase activating enzyme;Pfl-activating enzyme (EC 1.97.1.4), encoded by pflA.
- DNA containing an apurinic/apyrimidinic site -> 3-terminal-unsaturated-sugars + 5-Phospho-terminated-DNAs + H+ in the system. DNA-AP site lyase (EC 4.2.99.18), encoded by nth.
- 3-Hydroxy-Terminated-DNAs + 5-Phospho-terminated-DNAs + NAD+ -> AMP + DNA-N + beta-nicotinamide D-ribonucleotide + H+ in the system. DNA ligase (EC 6.5.1.6, 6.5.1.2), encoded by ligA.
- Protein-With-N-Terminal-Met + H2O -> L-methionine + N-Terminal amino acid in the system. methionine aminopeptidase (EC 3.4.11.18), encoded by map.
- (2S)-2-(formylamino)-4-(methylthio)butanoyl + H2O -> formate + (2S)-2-ammonio-4-(methylsulfanyl)butanoyl in the system. peptide deformylase (EC 3.5.1.88), encoded by def.
- N-Carbamoyl-L-Amino-Acids + 2 H+ + H2O -> ammonium + CO2 + L-Amino-Acids in the system. N-carbamoyl-L-amino-acid hydrolase (EC 3.5.1.87), encoded by RUM_RS00235.
- 2 ATP + 4Fe-4S+2 + Reduced-flavodoxins + 2 H2O -> 2 ADP + FMNH + 3 H+ + 2 phosphate + 2-Hydroxyglutaryl-CoA-Dehydratases in the system. (R)-2-hydroxyisocaproyl-CoA dehydratase activator, encoded by RUM_RS03195 or RUM_RS10990.
- UDP-N-acetyl-alpha-D-muramoyl-L-alanyl-gamma-D-glutamyl-meso-2,6-diaminopimeloyl-D-alanyl-D-alanine + H2O -> D-alanine + UDP-N-acetylmuramoyl-L-alanyl-gamma-D-glutamyl-meso-2,6-diaminopimeloyl-D-alanine in the system. muramoylpentapeptide carboxypeptidase;muramoyl pentapeptide carboxypeptidase (EC 3.4.17.8, 3.4.16.4), encoded by RUM_RS06600 or WP_081459953.1.
- D-alanine + pyridoxal 5'-phosphate <-> pyridoxamine 5'-phosphate + pyruvate in the system. D-alanine transaminase, encoded by glyA.
- N-acetyl-muramoyl-(L-alanyl-gamma-D-glutamyl-L-lysyl-D-alanyl-D-alanine) + H2O <-> N-acetyl-muramoyl-(L-alanyl-gamma-D-glutamyl-L-lysyl-D-alanine) + D-alanine in the system. D-alanyl-D-alanine carboxypeptidase (EC 3.4.16.4), encoded by RUM_RS06600 or WP_081459953.1.
- Nalpha,Nepsilon-diacetyl-lysyl-D-alanyl-D-alanine + H2O <-> Nalpha,Nepsilon-diacetyl-lysyl-D-alanine + D-alanine + H+ in the system. D-alanyl-D-alanine carboxypeptidase (EC 3.4.16.4), encoded by RUM_RS06600 or WP_081459953.1.
- cellotetraose + H2O -> 2 beta-D-cellobiose in the system. celotatraose 1,4-beta-cellobiosidase (non-reducing end) (EC 3.2.1.91), encoded by RUM_RS07765 or WP_081460079.1. PMID 4738092, 235428, 5076675.
- cellotetraose + H2O -> 2 beta-D-cellobiose in the system. cellulose 1,4-beta-cellobiosidase, encoded by RUM_RS05625. PMID 8555231, 20967294.
- Alpha-D-Galactosides + H2O -> alpha-D-galactopyranose + Non-Galactosylated-Galactose-Acceptors in the system. alpha-galactosidase (EC 3.2.1.22), encoded by RUM_RS01560.
- ATP + D-lysine + UDP-N-acetyl-alpha-D-muramoyl-L-alanyl-D-glutamate -> ADP + UDP-N-acetyl-alpha-D-muramoyl-L-alanyl-gamma-D-glutamyl-Nepsilon-D-lysine + H+ + phosphate in the system. UDP-N-acetylmuramoyl-L-alanyl-D-glutamate--D-lysine ligase (EC 6.3.2.37), encoded by RUM_RS07310.
- crotonyl-CoA + NADPH + H+ -> butanoyl-CoA + NADP+ in the system. crotonyl-CoA reductase (EC 1.3.1.86), encoded by ccrA.
- ATP + biotin + H+ -> biotinyl-5'-adenylate + diphosphate in the system. biotin-ATP ligase (EC 6.3.4.15), encoded by RUM_RS09465.
- UDP-alpha-D-galactose + di-trans,octa-cis-undecaprenyl phosphate <-> alpha-D-galactosyl-diphosphoundecaprenol + UMP in the system. undecaprenyl-phosphate galactose phosphotransferase (EC 2.7.8.6), encoded by WP_147645647.1.
- a tRNA uridine55 -> a pseudouridine55 in tRNA in the system. tRNA pseudouridine55 synthase (EC 5.4.99.25), encoded by truB.
- 23S-rRNA-uridine1911-1915-1917 -> 23S-rRNA-pseudouridine1911-1915-1917 in the system. 23S rRNA pseudouridine1911/1915/1917 synthase (EC 5.4.99.23), encoded by RUM_RS03600 or RUM_RS04320 or RUM_RS07110.
- 23S-rRNA-uridine2604 -> 23S-rRNA-pseudouridine2604 in the system. 23S rRNA pseudouridine2604 synthase (EC 5.4.99.21), encoded by RUM_RS06595.
- 16S-rRNA-uridine516 -> 16S-rRNA-pseudouridine516 in the system. 16S rRNA pseudouridine516 synthase (EC 5.4.99.19), encoded by RUM_RS01245.
- ATP + Protein-Tyrosines -> ADP + H+ + L-tyrosine-phosphate residue in the system. tyrosine kinase;tyrosine-protein kinase;protein-tyrosine kinase (EC 2.7.10.2, 2.7.12.1, 2.7.10.1), encoded by WP_081459986.1.
- UDP-alpha-D-glucose + di-trans,octa-cis-undecaprenyl phosphate -> beta-D-glucosyl-1-phosphoundecaprenol + UDP in the system. bactoprenyl glucosyl transferase (EC 2.4.1.78), encoded by RUM_RS11175 or RUM_RS09015.
- (S)-2,3-dihydrodipicolinate + NAD+ -> dipicolinate + NADH + H+ in the system. dipicolinate synthase, encoded by dpsA or WP_041326511.1.
- Cytidine-34-tRNAs + S-Adenosyl-L-methionine -> 2-O-Methylcytidine-34-tRNAs + S-adenosyl-L-homocysteine + H+ in the system. tRNA (cytidine-2'-O)-ribose methyltransferase (EC 2.1.1.207), encoded by WP_041326383.1.
- N-Substituted-Aminoacyl-tRNA + H2O -> N-Substituted-Amino-Acids + H+ + an uncharged tRNA in the system. peptidyl-tRNA hydrolase (EC 3.1.1.29), encoded by pth.
- Guanine37-in-tRNA + S-Adenosyl-L-methionine -> S-adenosyl-L-homocysteine + H+ + an N1-methylguanine37 in tRNA in the system. tRNA (guanine37-N1)-methyltransferase;tRNA m1G37 methyltransferase (EC 2.1.1.228), encoded by trmD.
- a tRNA uridine38-40 -> a pseudouridine38-40 in tRNA in the system. tRNA pseudouridine38-40 synthase (EC 5.4.99.12), encoded by truA.
- NADPH + H+ + a tRNA containing uridine -> NADP+ + a tRNA containing 5,6-dihydrouridine in the system. tRNA-dihydrouridine synthase;tRNA-dihydrouridine16 synthase, encoded by dusB. PMID 11983710.
- 5-carbo-me-ami-me-ur-34-tRNALeu + S-Adenosyl-L-methionine -> 5-CarboxyMeAmMe-2-O-MeU34-tRNALeu + S-adenosyl-L-homocysteine + H+ in the system. tRNA (5-carboxymethylaminomethyluridine)-ribose methyltransferase (EC 2.1.1.207), encoded by WP_041326383.1.
- D-aminoacyl-tRNAs + H2O -> D-Amino-Acids + H+ + an uncharged tRNA in the system. D-aminoacyl-tRNA deacylase (EC 3.1.1.96), encoded by dtd.
- ATP + H2O -> ADP + H+ + phosphate in the system. transport of phosphate (EC 7.3.2.1), encoded by pstC or pstB.
- ATP + H2O -> ADP + H+ + phosphate in the system. Na+ ABC efflux transporter (EC 7.2.2.4), encoded by RUM_RS02080 or RUM_RS02820 or RUM_RS03760 or RUM_RS03840 or RUM_RS05630.
- ATP + 16S rRNA cytosine + C15812 + H+ + 2 Reduced-ferredoxins -> 2-Thiocytosine-32-In-tRNAs + AMP + -Cys- + 2 Oxidized-ferredoxins + diphosphate in the system. tRNA cytosine32 2-sulfurtransferase, encoded by RUM_RS06770 or RUM_RS10785.
- FORMYL-THF-GLU-N + L-methionyl-tRNA(fMet) -> N-formyl-L-methionyl-tRNA(fMet) + H+ + H4PteGlun in the system. 10-formyltetrahydrofolate:L-methionyl-tRNAfMet N-formyltransferase (EC 2.1.2.9), encoded by WP_041326578.1.
- ATP + 16S rRNA cytosine + L-lysine -> AMP + Lysidine-tRNA-Ile2 + diphosphate + 2 H+ in the system. tRNAIle-lysidine synthetase (EC 6.3.4.19), encoded by WP_081459967.1.
- Hpr-pi-phospho-L-histidines + N-Acetyl-D-glucosamine -> -His- + N-Acetyl-D-glucosamine 6-phosphate in the system. N-acetyl-D-galactosamine PTS;N-acetylglucosamine PTS permease;N-acetyl-D-glucosamine PTS permease (EC 2.7.1.193), encoded by RUM_RS10440. PMID 17933912, 8969209.
- ->. adenine transporter, encoded by RUM_RS07905.
- 2 a peptidoglycan dimer (meso-diaminopimelate containing) -> a peptidoglycan with D,D cross-links (meso-diaminopimelate containing) + D-alanine in the system. murein transpeptidase;peptidoglycan DD transpeptidase (EC 3.4.16.4), encoded by RUM_RS02945. PMID 11555614.
- Peptidoglycans + H2O -> acetate + Deacetylated-Peptidoglycan in the system. peptidoglycan-N-acetylglucosamine deacetylase (EC 3.5.1.104), encoded by RUM_RS01190.
- H+ + H2O + [tRNAArg2]-adenosine34 -> ammonium + Hypoxanthine-37-In-tRNA-Alanines in the system. tRNA adenosine34 deaminase, encoded by tadA.
- cyclic di-3',5'-adenylate + H2O -> 5'-O-phosphonoadenylyl-(3'rarr5')-adenosine + H+ in the system. cyclic-di-AMP phosphodiesterase, encoded by RUM_RS03735.
- ATP + oleate -> ADP + oleoyl phosphate in the system. oleate kinase, encoded by RUM_RS08810 or RUM_RS01205.
- ATP + Fatty-Acids -> ADP + Acyl-Phosphates in the system. fatty acid kinase, encoded by RUM_RS01205.
- 16S rRNA cytosine + S-Adenosyl-L-methionine -> 16S-rRNA-2-O-methylcytidine1402 + S-adenosyl-L-homocysteine + H+ in the system. 16S rRNA 2'-O-ribose C1402 methyltransferase (EC 2.1.1.198), encoded by rsmI.
- 2 Reduced-2Fe-2S-Ferredoxins + 2 S-Adenosyl-L-methionine + 16S -rRNA adenine -> S-adenosyl-L-homocysteine + 5'-deoxyadenosine + L-methionine + 2 Oxidized-2Fe-2S-Ferredoxins + 2-O-methyladenosine1067 in 23S rRNA in the system. tRNA m2A37 methyltransferase, encoded by rlmN.
- 16S-rRNA-adenine1518-adenine1519 + 4 S-Adenosyl-L-methionine -> 16S-rRNA-N6-dimethyladenine1518-1519 + 4 S-adenosyl-L-homocysteine + 4 H+ in the system. 16S rRNA m62A1518,m62A1519 dimethyltransferase (EC 2.1.1.182), encoded by rsmA.
- 16S rRNA cytosine + S-Adenosyl-L-methionine -> 16S-rRNA-N4-methylcytidine1402 + S-adenosyl-L-homocysteine + H+ in the system. 16S rRNA m4C1402 methyltransferase (EC 2.1.1.199), encoded by rsmH.
- 16S-rRNA-cytosine967 + S-Adenosyl-L-methionine -> 16S-rRNA-5-O-methylcytosine967 + S-adenosyl-L-homocysteine + H+ in the system. 16S rRNA m5C967 methyltransferase (EC 2.1.1.176), encoded by rsmB.
- 23S-rRNA-adenine-2503 + 2 Reduced-2Fe-2S-Ferredoxins + 2 S-Adenosyl-L-methionine -> 23S-rRNA-2-methyladenine2503 + S-adenosyl-L-homocysteine + 5'-deoxyadenosine + L-methionine + 2 Oxidized-2Fe-2S-Ferredoxins in the system. 23S rRNA m2A2503 methyltransferase (EC 2.1.1.192), encoded by rlmN.
- ATP + H2O -> ADP + H+ + phosphate in the system. lanthionine ABC transporter, encoded by RUM_RS07985 or RUM_RS08980 or RUM_RS10005 or RUM_RS10010 or RUM_RS10015.
- 23S-rRNA-uracil-1939 + S-Adenosyl-L-methionine -> 23S-rRNA 5-methyluridine + S-adenosyl-L-homocysteine + H+ in the system. 23S rRNA m5U1939 methyltransferase (EC 2.1.1.190), encoded by rlmD.
- ->. putative inorganic phosphate export protein, encoded by RUM_RS01590.
- 16S rRNA uracil + S-Adenosyl-L-methionine -> 16S rRNA containing N3-methylated uridine + S-adenosyl-L-homocysteine + H+ in the system. 16S rRNA m3U1498 methyltransferase (EC 2.1.1.193), encoded by RUM_RS01105.
- 16S-rRNA-cytidine1409 + S-Adenosyl-L-methionine -> 16S-rRNA-2-O-methylcytidine1409 + S-adenosyl-L-homocysteine + H+ in the system. 16S rRNA (cytidine1409-2'-O)-methyltransferase (EC 2.1.1.227), encoded by RUM_RS09250.
- 23S-rRNA-guanine-2551 + S-Adenosyl-L-methionine -> 2-O-methylguanosine2251 in 23S rRNA + S-adenosyl-L-homocysteine + H+ in the system. 23S rRNA 2'-O-ribose G2251 methyltransferase (EC 2.1.1.185), encoded by rlmB.
- 23S-rRNA-guanine-2445 + S-Adenosyl-L-methionine -> 23S-RRNA-N2-METHYLGUANINE2445 + S-adenosyl-L-homocysteine + H+ in the system. 23S rRNA m2G2445 methyltransferase (EC 2.1.1.173), encoded by WP_147645630.1.
- 23S-rRNA-cytidine-1920 + S-Adenosyl-L-methionine -> 23S-rRNA-2-O-methylcytidine1920 + S-adenosyl-L-homocysteine + H+ in the system. 23S rRNA (cytidine1920-2'-O)-methyltransferase (EC 2.1.1.226), encoded by RUM_RS09250.
- ATP + H2O -> ADP + H+ + phosphate in the system. N-acetyl-DL-methionine transport, encoded by RUM_RS06470 or ftsE or WP_147645581.1.
- ->. Fe2+ transporter, encoded by feoB or feoB.
- 2,3-dihydroxybenzoate + ATP + ACP -> 2,3-dihydroxybenzoate-VibB + AMP + diphosphate in the system. 2,3-dihydroxybenzoate-[DhbB aryl-carrier protein] ligase, encoded by RUM_RS00365. PMID 11112538.
- ->. Mn2+ exporter, encoded by RUM_RS02025.
- ATP + H2O -> ADP + H+ + phosphate in the system. transport of L-glutamate (EC 7.4.2.1), encoded by RUM_RS08985 or RUM_RS05525.
- ATP + H2O -> ADP + H+ + phosphate in the system. L-cystine ABC transporter, encoded by RUM_RS07985 or RUM_RS08980 or RUM_RS10005 or RUM_RS10010 or RUM_RS10015.
- ATP + H2O -> ADP + H+ + phosphate in the system. transport of L-aspartate (EC 7.4.2.1), encoded by RUM_RS08985 or RUM_RS05525.
- GLUM + Hpr-pi-phospho-L-histidines -> D-Glucosamine phosphate + -His- in the system. D-glucosamine PTS permease (EC 2.7.1.191), encoded by RUM_RS10440.
- ATP + H2O -> ADP + H+ + phosphate in the system. taurine ABC transporter, encoded by WP_147645622.1.
- ATP + H2O -> ADP + H+ + phosphate in the system. Cu+ exporting P-type ATPase, encoded by RUM_RS02765 or RUM_RS02885 or RUM_RS04415.
- ATP + H2O -> ADP + H+ + phosphate in the system. methionine transport, encoded by RUM_RS06470 or ftsE or WP_147645581.1.
- ATP + H2O -> ADP + H+ + phosphate in the system. cefoperazone ABC exporter (EC 7.6.2.2), encoded by RUM_RS02150 or RUM_RS03140 or RUM_RS02780 or WP_049775492.1.
- ATP + H2O -> ADP + H+ + phosphate in the system. L-methionine S-oxide transport, encoded by RUM_RS06470 or ftsE or WP_147645581.1.
- ATP + H2O -> ADP + H+ + phosphate in the system. D-cystine ABC transporter, encoded by RUM_RS07985 or RUM_RS08980 or RUM_RS10005 or RUM_RS10010 or RUM_RS10015.
- ATP + H2O -> ADP + H+ + phosphate in the system. homocystine ABC transporter, encoded by RUM_RS07985 or RUM_RS08980 or RUM_RS10005 or RUM_RS10010 or RUM_RS10015.
- ATP + H2O -> ADP + H+ + phosphate in the system. djenkolate ABC transporter, encoded by RUM_RS07985 or RUM_RS08980 or RUM_RS10005 or RUM_RS10010 or RUM_RS10015.
- ATP + H2O -> ADP + H+ + phosphate in the system. transport of glycerol-3-phosphate, encoded by RUM_RS01240.
- ATP + H2O -> ADP + H+ + phosphate in the system. Zn2+-exporting ATPase, encoded by RUM_RS09275.
- ATP + H2O -> ADP + H+ + phosphate in the system. calmodulin-stimulated calcium-ATPase;plastid envelope ATPase;calcium-transporting ATPase;plasma membrane calcium-transporting ATPase;plasma membrane Ca2+-ATPase, encoded by RUM_RS04915 or WP_147645626.1.
- <->. proline:Na+ symporter, encoded by RUM_RS08860.
- ATP + H2O -> ADP + H+ + phosphate in the system. transport of a glycerophosphodiester, encoded by RUM_RS01240.
- ATP + H2O -> ADP + H+ + phosphate in the system. diaminopimelate ABC transporter, encoded by RUM_RS07985 or RUM_RS08980 or RUM_RS10005 or RUM_RS10010 or RUM_RS10015.
- ATP + H2O <-> ADP + H+ + phosphate in the system. V-type Na+-translocating ATPase (EC 7.2.2.1), encoded by RUM_RS10405.
- ATP + H2O -> ADP + H+ + phosphate in the system. methionine transport, encoded by RUM_RS06470 or ftsE or WP_147645581.1.
- ->. propionate transporter, encoded by RUM_RS08860.
- ATP + H2O -> ADP + H+ + phosphate in the system. transport of L-glutamine (EC 7.4.2.1), encoded by WP_147645591.1.
- (2E,5Z)-dodecenoyl-CoA + H2O -> (S)-3-hydroxy-(5Z)-dodecenoyl-CoA in the system. enoyl-CoA hydratase (EC 4.2.1.17), encoded by RUM_RS10655.
- (S)-3-hydroxy-(5Z)-dodecenoyl-CoA + NAD+ -> 3-oxo-(5Z)-dodecenoyl-CoA + NADH + H+ in the system. 3-hydroxyacyl-CoA dehydrogenase (EC 1.1.1.35), encoded by RUM_RS10655.
- (2E,7Z)-tetradecenoyl-CoA + H2O -> (S)-3-hydroxy-(7Z)-tetradecenoyl-CoA in the system. enoyl-CoA hydratase (EC 4.2.1.17), encoded by RUM_RS10655.
- (S)-3-hydroxy-(7Z)-tetradecenoyl-CoA + NAD+ -> 3-oxo-(7Z)-tetradecenoyl-CoA + NADH + H+ in the system. 3-hydroxyacyl-CoA dehydrogenase (EC 1.1.1.35), encoded by RUM_RS10655.
- (2E,9Z)-hexadecenoyl-CoA + H2O -> (S)-3-hydroxy-(9Z)-hexadecenoyl-CoA in the system. enoyl-CoA hydratase (EC 4.2.1.17), encoded by RUM_RS10655.
- (S)-3-hydroxy-(9Z)-hexadecenoyl-CoA + NAD+ -> 3-oxo-(9Z)-hexadecenoyl-CoA + NADH + H+ in the system. 3-hydroxyacyl-CoA dehydrogenase (EC 1.1.1.35), encoded by RUM_RS10655.
- (2E,11Z)-octadecenoyl-CoA + H2O -> (S)-3-hydroxy-(11Z)-octadecenoyl-CoA in the system. enoyl-CoA hydratase (EC 4.2.1.17), encoded by RUM_RS10655.
- (S)-3-hydroxy-(11Z)-octadecenoyl-CoA + NAD+ -> 3-oxo-(11Z)-octadecenoyl-CoA + NADH + H+ in the system. 3-hydroxyacyl-CoA dehydrogenase (EC 1.1.1.35), encoded by RUM_RS10655.
- (2E,7Z)-hexadecenoyl-CoA + H2O -> (S)-3-hydroxy-(7Z)-hexadecenoyl-CoA in the system. enoyl-CoA hydratase (EC 4.2.1.17), encoded by RUM_RS10655.
- (S)-3-hydroxy-(7Z)-hexadecenoyl-CoA + NAD+ -> 3-oxo-(7Z)-hexadecenoyl-CoA + NADH + H+ in the system. 3-hydroxyacyl-CoA dehydrogenase (EC 1.1.1.35), encoded by RUM_RS10655.
- (2E,9Z)-octadecenoyl-CoA + H2O -> (S)-3-hydroxy-(9Z)-octadecenoyl-CoA in the system. enoyl-CoA hydratase (EC 4.2.1.17), encoded by RUM_RS10655.
- (S)-3-hydroxy-(9Z)-octadecenoyl-CoA + NAD+ -> 3-oxo-(9Z)-octadecenoyl-CoA + NADH + H+ in the system. 3-hydroxyacyl-CoA dehydrogenase (EC 1.1.1.35), encoded by RUM_RS10655.
- (1S,2R)-1-C-(indol-3-yl)glycerol 3-phosphate + L-serine -> D-glyceraldehyde 3-phosphate + L-tryptophan + H2O in the system. tryptophan synthase (EC 4.2.1.20), encoded by trpB.
- ATP + CoA + CPD66-39 -> AMP + diphosphate + Saturated-Fatty-Acyl-CoA in the system. short chain acyl-CoA synthetase (transporting);fatty acyl-CoA synthetase (transporting) (EC 6.2.1.3), encoded by RUM_RS02690 or RUM_RS05500 or RUM_RS10695. PMID 10328825, 12966144, 12034706.
- ATP + H2O -> ADP + H+ + phosphate in the system. transport of lipopolysaccharide, encoded by RUM_RS03610 or RUM_RS04650.
- NADH + H+ + UQ -> NAD+ + UQH2 in the system. Na(+)-translocating NADH-quinone reductase (EC 7.2.1.1), encoded by RUM_RS07050 or rsxE or RUM_RS07065.
- phosphate + Purine-Ribonucleosides <-> Purine-Bases + alpha-D-ribose-1-phosphate in the system. purine nucleoside phosphorylase;purine-nucleoside:phosphate ribosyltransferase (EC 2.4.2.1), encoded by deoD.
- Peptidylproline (omega=180) <-> Peptidylproline (omega=0) in the system. peptidyl-prolyl cis-trans isomerase;Peptidyl-prolyl cis-trans isomerase B (EC 5.2.1.8), encoded by tig or RUM_RS10305.
- A(H2) + L-selenocysteine -> an oxidized electron carrier + L-alanine + 2 H+ + selenide in the system. selenocysteine lyase (EC 4.4.1.16), encoded by WP_041326546.1.
- Nucleoside-Triphosphates + H2O -> Nucleoside-Monophosphates + diphosphate + H+ in the system. nucleoside triphosphate pyrophosphohydrolase (EC 3.6.1.9), encoded by mazG.
- glycerone phosphate -> methylglyoxal + phosphate in the system. methylglyoxal synthase (EC 4.2.3.3), encoded by mgsA.
- 1-stearoyl-sn-glycerol 3-phosphate + Palmitoyl-ACP -> Acyl carrier protein + 1-stearoyl-2-palmitoyl-sn-glycerol 3-phosphate in the system. 1-acylglycerol-3-phosphate O-palmitoyltransferase (EC 2.3.1.51), encoded by RUM_RS10740.
- Acyl carrier protein + ATP + palmitate -> AMP + diphosphate + Palmitoyl-ACP in the system. palmitatemdash[acyl-carrier-protein] ligase (EC 6.2.1.20), encoded by RUM_RS00400. PMID 794875.
- Acyl carrier protein + ATP + laurate -> AMP + Dodecanoyl-ACP + diphosphate in the system. lauratemdash[acyl-carrier-protein] ligase (EC 6.2.1.47), encoded by RUM_RS00400. PMID 794875.
- Acyl carrier protein + ATP + myristate -> AMP + Myristoyl-ACP + diphosphate in the system. myristatemdash[acyl-carrier-protein] ligase (EC 6.2.1.20), encoded by RUM_RS00400. PMID 794875.
- A(H2) + Asp(-) + 2 S-Adenosyl-L-methionine + S-sulfanyl-[sulfur acceptor] -> S-adenosyl-L-homocysteine + an oxidized electron carrier + 5'-deoxyadenosine + L-methionine + 2 H+ + 3-(methylsulfanyl)-L-aspartate residue + Unsulfurated-Sulfur-Acceptors in the system. protein methylthiotransferase (EC 2.8.4.4), encoded by rimO.
- L-cysteine + Unsulfurated-Sulfur-Acceptors -> L-alanine + S-sulfanyl-[sulfur acceptor] in the system. cysteine desulfurtrase;cysteine desulfurase;L-cysteine desulfurase (EC 2.8.1.7), encoded by nifS or RUM_RS06570 or WP_041326546.1.
- 2-methylthio-N-dimethylallyladenosine37 in tRNA + A(H2) + 2 S-Adenosyl-L-methionine + S-sulfanyl-[sulfur acceptor] -> S-adenosyl-L-homocysteine + an oxidized electron carrier + 5'-deoxyadenosine + 2-methylsulfanyl-N6-dimethylallyladenosine37 in tRNA + L-methionine + 2 H+ + Unsulfurated-Sulfur-Acceptors in the system. isopentenyl-adenosine tRNA methylthiolase (EC 2.8.4.3), encoded by mtaB or miaB.